# Biosynthesis of secondary metabolites - Candidatus Thiocaldithrix dubininis (part 2 of 2)
KEGG pathway tdu01110
Organism: Candidatus Thiocaldithrix dubininis (Prokaryotes > Bacteria > other Gammaproteobacteria > Thiocaldithrix)
The steps and any description are KEGG's general ones. This genome's genes are matched to them by orthology.

Further reactions
* D-Mannose 6-phosphate <=> D-Mannose 1-phosphate (R01818, EC 5.4.2.8). Catalysed by phosphomannomutase: QJT80_13370.
* D-Mannose 1-phosphate <=> GDP-mannose. GTP + D-Mannose 1-phosphate <=> Diphosphate + GDP-mannose (R00885, EC 2.7.7.13). Catalysed by mannose-1-phosphate guanylyltransferase: QJT80_04155; mannose-1-phosphate guanylyltransferase / mannose-6-phosphate isomerase: QJT80_13375.
* Anthraniloyl-CoA <=> 2-Methylquinolin-4-ol. Anthraniloyl-CoA + 2 Malonyl-CoA <=> 2-Methylquinolin-4-ol + 3 CO2 + 3 CoA (R12049, EC 2.3.1.-). Catalysed by acyl carrier protein: acpP (QJT80_06970).
* Indoleglycerol phosphate <=> Indole. Indoleglycerol phosphate <=> Indole + D-Glyceraldehyde 3-phosphate (R02340, EC 4.2.1.20). Catalysed by tryptophan synthase alpha chain: trpA; tryptophan synthase beta chain: trpB; tryptophan synthase beta chain: QJT80_08215.
* L-Methionine <=> S-Adenosyl-L-methionine. Orthophosphate + Diphosphate + S-Adenosyl-L-methionine <=> ATP + L-Methionine + H2O (R00177, EC 2.5.1.6). Catalysed by S-adenosylmethionine synthetase: metK (QJT80_15355).
* L-Serine <=> O-Acetyl-L-serine. L-Serine + Acetyl-CoA <=> O-Acetyl-L-serine + CoA (R00586, EC 2.3.1.30). Catalysed by serine O-acetyltransferase: cysE (QJT80_09800).
* Chorismate <=> Prephenate (R01715, EC 5.4.99.5). Catalysed by chorismate mutase / prephenate dehydratase: pheA (QJT80_08605).
* Prephenate <=> Phenylpyruvate. Prephenate <=> Phenylpyruvate + H2O + CO2 (R01373, EC 4.2.1.51). Catalysed by chorismate mutase / prephenate dehydratase: pheA.
* Phenylpyruvate <=> L-Phenylalanine. L-Phenylalanine + 2-Oxoglutarate <=> Phenylpyruvate + L-Glutamate (R00694, EC 2.6.1.1, 2.6.1.9). Catalysed by aspartate aminotransferase: QJT80_04485; histidinol-phosphate aminotransferase: hisC.
* L-Arogenate <=> L-Phenylalanine. L-Arogenate <=> L-Phenylalanine + H2O + CO2 (R00691, EC 4.2.1.51). Catalysed by chorismate mutase / prephenate dehydratase: pheA.
* L-Glutamate + L-Cysteine => gamma-L-Glutamyl-L-cysteine. ATP + L-Glutamate + L-Cysteine <=> ADP + Orthophosphate + gamma-L-Glutamyl-L-cysteine (R00894, EC 6.3.2.2). Catalysed by glutamate---cysteine ligase: gshA (QJT80_15160).
* trans,trans-Farnesyl diphosphate <=> di-trans,poly-cis-Undecaprenyl diphosphate. trans,trans-Farnesyl diphosphate + 8 Isopentenyl diphosphate <=> di-trans,poly-cis-Undecaprenyl diphosphate + 8 Diphosphate (R06447, EC 2.5.1.31). Catalysed by undecaprenyl diphosphate synthase: uppS (QJT80_06255).
* trans,trans-Farnesyl diphosphate <=> all-trans-Octaprenyl diphosphate. trans,trans-Farnesyl diphosphate + 5 Isopentenyl diphosphate <=> all-trans-Octaprenyl diphosphate + 5 Diphosphate (R09248, EC 2.5.1.90). Catalysed by octaprenyl-diphosphate synthase: ispB (QJT80_02230).
* S-Farnesyl protein <=> Protein C-terminal S-farnesyl-L-cysteine. S-Farnesyl protein + H2O <=> Protein C-terminal S-farnesyl-L-cysteine + Peptide (R09845, EC 3.4.24.84). Catalysed by STE24 endopeptidase: QJT80_00155.
* Acyl-carrier protein + Malonyl-CoA <=> Malonyl-[acyl-carrier protein]. Malonyl-CoA + Acyl-carrier protein <=> CoA + Malonyl-[acyl-carrier protein] (R01626, EC 2.3.1.39). Catalysed by [acyl-carrier-protein] S-malonyltransferase: fabD (QJT80_06960).
* Acetyl-CoA <=> Malonyl-CoA. ATP + Acetyl-CoA + HCO3- <=> ADP + Orthophosphate + Malonyl-CoA (R00742, EC 6.4.1.2). Catalysed by acetyl-CoA carboxylase, biotin carboxylase subunit: accC (QJT80_11365); acetyl-CoA carboxylase carboxyl transferase subunit alpha: QJT80_05705; acetyl-CoA carboxylase carboxyl transferase subunit beta: accD (QJT80_03095); acetyl-CoA carboxylase biotin carboxyl carrier protein: accB (QJT80_11360).
* Acetate <=> Acetyl-CoA. ATP + Acetate + CoA <=> AMP + Diphosphate + Acetyl-CoA (R00235, EC 6.2.1.1). Catalysed by acetyl-CoA synthetase: acs (QJT80_12705).
* Propanoyl-CoA + Acetyl-CoA <=> 2-Methylacetoacetyl-CoA. Propanoyl-CoA + Acetyl-CoA <=> CoA + 2-Methylacetoacetyl-CoA (R00927, EC 2.3.1.16). Catalysed by acetyl-CoA acyltransferase: QJT80_02950.
* Acetaldehyde <=> Acetate. Acetaldehyde + NADP+ + H2O <=> Acetate + NADPH + H+ (R00711, EC 1.2.1.-). Catalysed by aldehyde dehydrogenase: QJT80_13095.
* Malonyl-CoA <=> Dodecanoyl-[acyl-carrier protein]. Malonyl-CoA + Acetyl-CoA <=> Dodecanoyl-[acyl-carrier protein] (R11671). Catalysed by 3-oxoacyl-[acyl-carrier protein] reductase: fabG (QJT80_06965); enoyl-[acyl-carrier protein] reductase I: QJT80_03395; [acyl-carrier-protein] S-malonyltransferase: fabD.
* L-Aspartate <=> Oxaloacetate. L-Aspartate + 2-Oxoglutarate <=> Oxaloacetate + L-Glutamate (R00355, EC 2.6.1.1). Catalysed by aspartate aminotransferase: QJT80_04485.
* Oxaloacetate <=> Phosphoenolpyruvate. ATP + Oxaloacetate <=> ADP + Phosphoenolpyruvate + CO2 (R00341, EC 4.1.1.49). Catalysed by phosphoenolpyruvate carboxykinase (ATP): pckA (QJT80_09070).
* Pyruvate <=> Phosphoenolpyruvate. ATP + Pyruvate + H2O <=> AMP + Phosphoenolpyruvate + Orthophosphate (R00199, EC 2.7.9.2). Catalysed by pyruvate, water dikinase: ppsA (QJT80_09900).
* Pyruvate <=> Phosphoenolpyruvate. ATP + Pyruvate <=> ADP + Phosphoenolpyruvate (R00200, EC 2.7.1.40). Catalysed by pyruvate kinase: pyk (QJT80_15375).
* Pyruvate <=> Acetyl-CoA. Pyruvate + CoA + NAD+ <=> Acetyl-CoA + CO2 + NADH + H+ (R00209, EC 1.2.1.104). Catalysed by pyruvate dehydrogenase E1 component: aceE (QJT80_10900); dihydrolipoyl dehydrogenase: lpdA; pyruvate dehydrogenase E2 component (dihydrolipoyllysine-residue acetyltransferase): aceF (QJT80_10905).
* 4-Coumarate <=> 4-Hydroxystyrene. 4-Coumarate <=> 4-Hydroxystyrene + CO2 (R02952, EC 4.1.1.102). Catalysed by flavin prenyltransferase: QJT80_01750.
* Dopamine <=> 3,4-Dihydroxyphenylacetaldehyde. Dopamine + H2O + Oxygen <=> 3,4-Dihydroxyphenylacetaldehyde + Ammonia + Hydrogen peroxide (R04300, EC 1.4.3.21). Catalysed by primary-amine oxidase: QJT80_01255, QJT80_01260.
* (S)-4-Hydroxymandelate <=> 4-Hydroxyphenylglyoxylate. (S)-4-Hydroxymandelate + Oxygen <=> 4-Hydroxyphenylglyoxylate + Hydrogen peroxide (R06633, EC 1.1.3.46). Catalysed by 4-hydroxymandelate oxidase: QJT80_07940.
* L-Tyrosine <=> 3-(4-Hydroxyphenyl)pyruvate. L-Tyrosine + 2-Oxoglutarate <=> 3-(4-Hydroxyphenyl)pyruvate + L-Glutamate (R00734, EC 2.6.1.1, 2.6.1.9). Catalysed by aspartate aminotransferase: QJT80_04485; histidinol-phosphate aminotransferase: hisC.
* Dimethylallyl diphosphate <=> tRNA containing 6-isopentenyladenosine. Dimethylallyl diphosphate + tRNA adenine <=> Diphosphate + tRNA containing 6-isopentenyladenosine (R01122, EC 2.5.1.75). Catalysed by tRNA dimethylallyltransferase: miaA (QJT80_13780).
* Dimethylallyl diphosphate <=> 1-Hydroxy-2-methyl-2-butenyl 4-diphosphate. Dimethylallyl diphosphate + 2 Oxidized ferredoxin + H2O <=> 1-Hydroxy-2-methyl-2-butenyl 4-diphosphate + 2 Reduced ferredoxin + 2 H+ (R08210, EC 1.17.7.4). Catalysed by 4-hydroxy-3-methylbut-2-en-1-yl diphosphate reductase: ispH.
* Menaquinone <=> Menaquinol. Menaquinone + H+ + NADH <=> Menaquinol + NAD+ (R02964, EC 1.6.5.2). Catalysed by NAD(P)H dehydrogenase (quinone): QJT80_14170; NAD(P)H dehydrogenase (quinone): wrbA (QJT80_05615); NAD(P)H dehydrogenase (quinone): QJT80_05250.
* Phylloquinol <=> Phylloquinone. Phylloquinone + NADH + H+ <=> Phylloquinol + NAD+ (R03816, EC 1.6.5.2). Catalysed by NAD(P)H dehydrogenase (quinone): QJT80_14170; NAD(P)H dehydrogenase (quinone): wrbA; NAD(P)H dehydrogenase (quinone): QJT80_05250.
* 2-Oxoglutarate <=> Succinyl-CoA. 2-Oxoglutarate + CoA + NAD+ <=> Succinyl-CoA + CO2 + NADH + H+ (R08549, EC 1.2.1.105). Catalysed by 2-oxoglutarate dehydrogenase E1 component: QJT80_04075, QJT80_05795; dihydrolipoyl dehydrogenase: lpdA; 2-oxoglutarate dehydrogenase E2 component (dihydrolipoamide succinyltransferase): odhB (QJT80_06045).
* L-Glutamate <=> 2-Oxoglutarate. 2 L-Glutamate + NADP+ <=> L-Glutamine + 2-Oxoglutarate + NADPH + H+ (R00114, EC 1.4.1.13). Catalysed by glutamate synthase (NADPH) large chain: gltB (QJT80_10660); glutamate synthase (NADPH) small chain: QJT80_10665.
* L-Glutamate <=> L-Glutamyl 5-phosphate. ATP + L-Glutamate <=> ADP + L-Glutamyl 5-phosphate (R00239, EC 2.7.2.11). Catalysed by glutamate 5-kinase: proB (QJT80_02250).
* L-Glutamate <=> N-Acetyl-L-glutamate. Acetyl-CoA + L-Glutamate <=> CoA + N-Acetyl-L-glutamate (R00259, EC 2.3.1.1). Catalysed by glutamate N-acetyltransferase / amino-acid N-acetyltransferase: argJ (QJT80_01655); amino-acid N-acetyltransferase: argA (QJT80_14860).
* N-Acetyl-L-glutamate <=> N-Acetyl-L-glutamate 5-phosphate. ATP + N-Acetyl-L-glutamate <=> ADP + N-Acetyl-L-glutamate 5-phosphate (R02649, EC 2.7.2.8). Catalysed by acetylglutamate kinase: argB (QJT80_09405).
* Uroporphyrinogen I <=> Coproporphyrinogen I. Uroporphyrinogen I <=> Coproporphyrinogen I + 4 CO2 (R04972, EC 4.1.1.37). Catalysed by uroporphyrinogen decarboxylase: hemE.
* Heme <=> Biliverdin-IX-delta. Heme + 3 Reduced acceptor + 3 Oxygen <=> Biliverdin-IX-delta + CO + Fe2+ + 3 Acceptor + 3 H2O (R11816, EC 1.14.99.58). Catalysed by heme oxygenase (biliverdin-IX-beta and delta-forming): QJT80_02895.
* 3-Phospho-D-glycerate <=> 3-Phospho-D-glyceroyl phosphate. ATP + 3-Phospho-D-glycerate <=> ADP + 3-Phospho-D-glyceroyl phosphate (R01512, EC 2.7.2.3). Catalysed by phosphoglycerate kinase: QJT80_15370.
* L-Serine <=> Pyruvate. L-Serine <=> Pyruvate + Ammonia (R00220, EC 4.3.1.19). Catalysed by threonine dehydratase: ilvA (QJT80_02990).
* O-Phospho-L-serine <=> 3-Phosphonooxypyruvate. O-Phospho-L-serine + 2-Oxoglutarate <=> 3-Phosphonooxypyruvate + L-Glutamate (R04173, EC 2.6.1.52). Catalysed by phosphoserine aminotransferase: serC (QJT80_08610).
* L-Homocysteine <=> L-Methionine. 5-Methyltetrahydrofolate + L-Homocysteine <=> Tetrahydrofolate + L-Methionine (R00946, EC 2.1.1.13). Catalysed by 5-methyltetrahydrofolate--homocysteine methyltransferase: metH (QJT80_08775).
* 2-(2'-Methylthio)ethylmalic acid <=> 3-(2'-Methylthio)ethylmalic acid (R08620, EC 4.2.1.170). Catalysed by 3-isopropylmalate/(R)-2-methylmalate dehydratase large subunit: leuC.
* 2-Oxo-5-methylthiopentanoic acid <=> Homomethionine. 2-Oxo-5-methylthiopentanoic acid + L-Amino acid <=> Homomethionine + 2-Oxo acid (R08622, EC 2.6.1.-). Catalysed by branched-chain amino acid aminotransferase: QJT80_01400, ilvE.
* D-Glycerate <=> 2-Phospho-D-glycerate. D-Glycerate + ATP <=> 2-Phospho-D-glycerate + ADP (R08572, EC 2.7.1.165). Catalysed by glycerate 2-kinase: QJT80_04565.
* 2-Phospho-D-glycerate <=> Phosphoenolpyruvate. 2-Phospho-D-glycerate <=> Phosphoenolpyruvate + H2O (R00658, EC 4.2.1.11). Catalysed by enolase 1/2/3: eno (QJT80_04280).
* 2-Phospho-D-glycerate <=> 3-Phospho-D-glycerate (R01518, EC 5.4.2.12). Catalysed by 2,3-bisphosphoglycerate-independent phosphoglycerate mutase: gpmI (QJT80_00145).
* Ammonia <=> L-Glutamine. L-Glutamine + H2O <=> L-Glutamate + Ammonia (R00256, EC 6.3.5.5). Catalysed by carbamoyl-phosphate synthase large subunit: carB; carbamoyl-phosphate synthase small subunit: carA.
* L-Proline <=> (S)-1-Pyrroline-5-carboxylate. L-Proline + NAD+ <=> (S)-1-Pyrroline-5-carboxylate + NADH + H+ (R01248, EC 1.5.1.2). Catalysed by pyrroline-5-carboxylate reductase: proC (QJT80_15180).
* L-Proline <=> (S)-1-Pyrroline-5-carboxylate. L-Proline + NADP+ <=> (S)-1-Pyrroline-5-carboxylate + NADPH + H+ (R01251, EC 1.5.1.2). Catalysed by pyrroline-5-carboxylate reductase: proC.
* ATP + Glycerol <=> ADP + sn-Glycerol 3-phosphate (R00847, EC 2.7.1.30). Catalysed by glycerol kinase: glpK (QJT80_02885).
* CDP-diacylglycerol <=> Phosphatidylserine. CDP-diacylglycerol + L-Serine <=> CMP + Phosphatidylserine (R01800, EC 2.7.8.8). Catalysed by CDP-diacylglycerol---serine O-phosphatidyltransferase: pssA (QJT80_09160).
* Phosphatidylserine <=> Phosphatidylethanolamine. Phosphatidylserine <=> Phosphatidylethanolamine + CO2 (R02055, EC 4.1.1.65). Catalysed by phosphatidylserine decarboxylase: asd (QJT80_09215).
* Phosphatidate <=> CDP-diacylglycerol. CTP + Phosphatidate <=> Diphosphate + CDP-diacylglycerol (R01799, EC 2.7.7.41). Catalysed by phosphatidate cytidylyltransferase: QJT80_06260.
* Phosphatidate <=> 1-Acyl-sn-glycerol 3-phosphate. Phosphatidate + CoA <=> 1-Acyl-sn-glycerol 3-phosphate + Acyl-CoA (R02241, EC 2.3.1.51). Catalysed by 1-acyl-sn-glycerol-3-phosphate acyltransferase: QJT80_13820.
* 1,2-Diacyl-sn-glycerol <=> Phosphatidate. ATP + 1,2-Diacyl-sn-glycerol <=> ADP + Phosphatidate (R02240, EC 2.7.1.107). Catalysed by diacylglycerol kinase (ATP): QJT80_10750.
* ADP <=> ATP. ATP + NDP <=> ADP + Nucleoside triphosphate (R00331, EC 2.7.4.6). Catalysed by nucleoside-diphosphate kinase: ndk (QJT80_07050).
* L-Glutamate 5-semialdehyde <=> L-Glutamyl 5-phosphate. L-Glutamate 5-semialdehyde + Orthophosphate + NADP+ <=> L-Glutamyl 5-phosphate + NADPH + H+ (R03313, EC 1.2.1.41). Catalysed by glutamate-5-semialdehyde dehydrogenase: QJT80_08855.
* N-Acetyl-L-glutamate 5-semialdehyde <=> N-Acetyl-L-glutamate 5-phosphate. N-Acetyl-L-glutamate 5-semialdehyde + Orthophosphate + NADP+ <=> N-Acetyl-L-glutamate 5-phosphate + NADPH + H+ (R03443, EC 1.2.1.38). Catalysed by N-acetyl-gamma-glutamyl-phosphate reductase: argC (QJT80_12335).
* N-Methylputrescine <=> 1-Methylpyrrolinium. N-Methylputrescine + Oxygen + H+ <=> 1-Methylpyrrolinium + Hydrogen peroxide + Ammonia (R04027, EC 1.4.3.21). Catalysed by primary-amine oxidase: QJT80_01255, QJT80_01260.
* S-Adenosylmethioninamine + Putrescine <=> Spermidine. S-Adenosylmethioninamine + Putrescine <=> 5'-Methylthioadenosine + Spermidine (R01920, EC 2.5.1.16). Catalysed by spermidine synthase: speE (QJT80_00255), QJT80_12740.
* sn-Glycerol 3-phosphate <=> Glycerone phosphate. sn-Glycerol 3-phosphate + NAD+ <=> Glycerone phosphate + NADH + H+ (R00842, EC 1.1.1.94). Catalysed by glycerol-3-phosphate dehydrogenase (NAD(P)+): QJT80_02195.
* sn-Glycerol 3-phosphate <=> Glycerone phosphate. sn-Glycerol 3-phosphate + NADP+ <=> Glycerone phosphate + NADPH + H+ (R00844, EC 1.1.1.94). Catalysed by glycerol-3-phosphate dehydrogenase (NAD(P)+): QJT80_02195.
* sn-Glycerol 3-phosphate <=> Glycerone phosphate. sn-Glycerol 3-phosphate + FAD <=> Glycerone phosphate + FADH2 (R00848, EC 1.1.5.3). Catalysed by glycerol-3-phosphate dehydrogenase: glpD (QJT80_02880).
* sn-Glycerol 3-phosphate <=> 1-Acyl-sn-glycerol 3-phosphate. Acyl phosphate + sn-Glycerol 3-phosphate <=> 1-Acyl-sn-glycerol 3-phosphate + Orthophosphate (R12241, EC 2.3.1.275). Catalysed by acyl phosphate:glycerol-3-phosphate acyltransferase: plsY (QJT80_10835).
* D-Ribulose 5-phosphate <=> D-Xylulose 5-phosphate (R01529, EC 5.1.3.1). Catalysed by ribulose-phosphate 3-epimerase: rpe (QJT80_09965).
* 2-Polyprenyl-6-methoxyphenol <=> 2-Polyprenyl-6-methoxy-1,4-benzoquinone. 2-Polyprenyl-6-methoxyphenol + Oxygen <=> 2-Polyprenyl-6-methoxy-1,4-benzoquinone + H2O (R08773, EC 1.14.13.-). Catalysed by 2-octaprenyl-6-methoxyphenol hydroxylase: ubiH.
* 2-Polyprenyl-6-methoxy-1,4-benzoquinone <=> 2-Polyprenyl-3-methyl-6-methoxy-1,4-benzoquinone. 2-Polyprenyl-6-methoxy-1,4-benzoquinone + S-Adenosyl-L-methionine <=> 2-Polyprenyl-3-methyl-6-methoxy-1,4-benzoquinone + S-Adenosyl-L-homocysteine (R08774). Catalysed by demethylmenaquinone methyltransferase / 2-methoxy-6-polyprenyl-1,4-benzoquinol methylase: ubiE.
* 2-Polyprenyl-3-methyl-6-methoxy-1,4-benzoquinone <=> 2-Polyprenyl-3-methyl-5-hydroxy-6-methoxy-1,4-benzoquinone. 2-Polyprenyl-3-methyl-6-methoxy-1,4-benzoquinone + Reduced acceptor + Oxygen <=> 2-Polyprenyl-3-methyl-5-hydroxy-6-methoxy-1,4-benzoquinone + Acceptor + H2O (R08775, EC 1.14.13.-). Catalysed by 3-demethoxyubiquinol 3-hydroxylase: coq7.
* D-Fructose 6-phosphate <=> D-Fructose 1,6-bisphosphate. ATP + D-Fructose 6-phosphate <=> ADP + D-Fructose 1,6-bisphosphate (R00756, EC 2.7.1.11). Catalysed by 6-phosphofructokinase 1: QJT80_10445.
* D-Fructose 1,6-bisphosphate <=> Glycerone phosphate + D-Glyceraldehyde 3-phosphate (R01068, EC 4.1.2.13). Catalysed by fructose-bisphosphate aldolase, class II: fba (QJT80_15380).
* D-Glyceraldehyde 3-phosphate <=> Glycerone phosphate (R01015, EC 5.3.1.1). Catalysed by triosephosphate isomerase (TIM): tpiA (QJT80_11270).
* D-Glyceraldehyde 3-phosphate <=> 3-Phospho-D-glyceroyl phosphate. D-Glyceraldehyde 3-phosphate + Orthophosphate + NAD+ <=> 3-Phospho-D-glyceroyl phosphate + NADH + H+ (R01061, EC 1.2.1.12). Catalysed by glyceraldehyde 3-phosphate dehydrogenase (phosphorylating): gap (QJT80_15365).
* D-Glyceraldehyde 3-phosphate + D-Fructose 6-phosphate <=> D-Erythrose 4-phosphate + D-Xylulose 5-phosphate. D-Fructose 6-phosphate + D-Glyceraldehyde 3-phosphate <=> D-Erythrose 4-phosphate + D-Xylulose 5-phosphate (R01067, EC 2.2.1.1). Catalysed by transketolase: tkt (QJT80_15360).
* D-Glyceraldehyde 3-phosphate + Sedoheptulose 7-phosphate <=> D-Xylulose 5-phosphate + D-Ribose 5-phosphate. Sedoheptulose 7-phosphate + D-Glyceraldehyde 3-phosphate <=> D-Ribose 5-phosphate + D-Xylulose 5-phosphate (R01641, EC 2.2.1.1). Catalysed by transketolase: tkt.
* D-Ribose 5-phosphate <=> 5-Phospho-alpha-D-ribose 1-diphosphate. ATP + D-Ribose 5-phosphate <=> AMP + 5-Phospho-alpha-D-ribose 1-diphosphate (R01049, EC 2.7.6.1). Catalysed by ribose-phosphate pyrophosphokinase: QJT80_12600.
* D-Ribose 5-phosphate <=> D-Ribulose 5-phosphate (R01056, EC 5.3.1.6). Catalysed by ribose 5-phosphate isomerase A: rpiA (QJT80_02995).
* D-Glyceraldehyde 3-phosphate + Sedoheptulose 7-phosphate <=> D-Erythrose 4-phosphate + D-Fructose 6-phosphate. Sedoheptulose 7-phosphate + D-Glyceraldehyde 3-phosphate <=> D-Erythrose 4-phosphate + D-Fructose 6-phosphate (R08575, EC 2.2.1.2). Catalysed by transaldolase: fsa (QJT80_10520).
* D-Fructose 6-phosphate <=> D-Fructose 1,6-bisphosphate. D-Fructose 1,6-bisphosphate + H2O <=> D-Fructose 6-phosphate + Orthophosphate (R00762, EC 3.1.3.11). Catalysed by fructose-1,6-bisphosphatase I: QJT80_12875.
* 2-Oxoadipate <=> Glutaryl-CoA. 2-Oxoadipate + CoA + NAD+ <=> Glutaryl-CoA + CO2 + NADH + H+ (R01933, EC 1.2.1.-). Catalysed by dihydrolipoyl dehydrogenase: lpdA; 2-oxoglutarate dehydrogenase E2 component (dihydrolipoamide succinyltransferase): odhB.
* Sirohydrochlorin <=> Nickel-sirohydrochlorin. Sirohydrochlorin + Nickel(2+) <=> Nickel-sirohydrochlorin + 2 H+ (R11626, EC 4.99.1.11). Catalysed by sirohydrochlorin cobalto/nickelchelatase: QJT80_05650.
* Indole <=> L-Tryptophan. L-Serine + Indole <=> L-Tryptophan + H2O (R00674, EC 4.2.1.20). Catalysed by tryptophan synthase alpha chain: trpA; tryptophan synthase beta chain: trpB; tryptophan synthase beta chain: QJT80_08215.
* S-Adenosyl-L-methionine <=> S-Adenosylmethioninamine. S-Adenosyl-L-methionine + H+ <=> S-Adenosylmethioninamine + CO2 (R00178, EC 4.1.1.50). Catalysed by S-adenosylmethionine decarboxylase: speD (QJT80_02215).
* Shikimate <=> 3-Dehydroshikimate. Shikimate + PQQ <=> 3-Dehydroshikimate + PQQH2 (R02415, EC 1.1.5.8). Catalysed by quinate dehydrogenase (quinone): QJT80_12965.
* L-Arginine <=> Agmatine. L-Arginine <=> Agmatine + CO2 (R00566, EC 4.1.1.19). Catalysed by arginine decarboxylase: speA (QJT80_00195).
* Agmatine <=> N-Carbamoylputrescine. Agmatine + H2O <=> N-Carbamoylputrescine + Ammonia (R01416, EC 3.5.3.12). Catalysed by agmatine deiminase: QJT80_00825.
* Prephenate <=> 3-(4-Hydroxyphenyl)pyruvate. Prephenate + NAD+ <=> 3-(4-Hydroxyphenyl)pyruvate + CO2 + NADH + H+ (R01728, EC 1.3.1.12). Catalysed by prephenate dehydrogenase: QJT80_11620.
* Isocitrate <=> Oxalosuccinate. Isocitrate + NADP+ <=> Oxalosuccinate + NADPH + H+ (R01899, EC 1.1.1.42). Catalysed by isocitrate dehydrogenase: icd (QJT80_05910), QJT80_07550.
* Oxalosuccinate <=> 2-Oxoglutarate. Oxalosuccinate <=> 2-Oxoglutarate + CO2 (R00268, EC 1.1.1.42). Catalysed by isocitrate dehydrogenase: icd, QJT80_07550.
* (S)-Malate <=> Oxaloacetate. (S)-Malate + Quinone <=> Oxaloacetate + Hydroquinone (R00361, EC 1.1.5.4). Catalysed by malate dehydrogenase (quinone): mqo (QJT80_09700).
* (S)-Malate <=> Fumarate. (S)-Malate <=> Fumarate + H2O (R01082, EC 4.2.1.2). Catalysed by fumarate hydratase, class I: QJT80_10855.
* D-Glucose 1-phosphate <=> alpha-D-Glucose 6-phosphate (R00959, EC 5.4.2.2). Catalysed by phosphoglucomutase: QJT80_11140.
* alpha-D-Glucose 6-phosphate <=> beta-D-Glucose 6-phosphate (R02739, EC 5.1.3.15, 5.3.1.9). Catalysed by glucose-6-phosphate 1-epimerase: QJT80_08550; glucose-6-phosphate isomerase: pgi (QJT80_02080).
* beta-D-Glucose 6-phosphate <=> D-Glucono-1,5-lactone 6-phosphate. beta-D-Glucose 6-phosphate + NADP+ <=> D-Glucono-1,5-lactone 6-phosphate + NADPH + H+ (R02736, EC 1.1.1.363, 1.1.1.49). Catalysed by glucose-6-phosphate 1-dehydrogenase: zwf (QJT80_03965), zwf (QJT80_15015).
* D-Glucono-1,5-lactone 6-phosphate <=> 6-Phospho-D-gluconate. D-Glucono-1,5-lactone 6-phosphate + H2O <=> 6-Phospho-D-gluconate (R02035, EC 3.1.1.31). Catalysed by 6-phosphogluconolactonase: pgl (QJT80_09615).
* 6-Phospho-D-gluconate <=> D-Ribulose 5-phosphate. 6-Phospho-D-gluconate + NADP+ <=> D-Ribulose 5-phosphate + CO2 + NADPH + H+ (R01528, EC 1.1.1.44). Catalysed by 6-phosphogluconate dehydrogenase: gnd (QJT80_11985).
* 6-Phospho-D-gluconate <=> D-Ribulose 5-phosphate. 6-Phospho-D-gluconate + NAD+ <=> D-Ribulose 5-phosphate + CO2 + NADH + H+ (R10221, EC 1.1.1.343). Catalysed by 6-phosphogluconate dehydrogenase: gnd.
* beta-D-Glucose 6-phosphate <=> D-Glucono-1,5-lactone 6-phosphate. beta-D-Glucose 6-phosphate + NAD+ <=> D-Glucono-1,5-lactone 6-phosphate + NADH + H+ (R10907, EC 1.1.1.363). Catalysed by glucose-6-phosphate 1-dehydrogenase: zwf.
* alpha-D-Glucose 6-phosphate <=> beta-D-Fructose 6-phosphate (R02740, EC 5.3.1.9). Catalysed by glucose-6-phosphate isomerase: pgi.
* alpha-D-Glucose 6-phosphate <=> D-Fructose 6-phosphate (R13199, EC 5.3.1.9). Catalysed by glucose-6-phosphate isomerase: pgi.
* D-Glucose 1-phosphate <=> D-Glucose 6-phosphate (R08639, EC 5.4.2.2). Catalysed by phosphoglucomutase: QJT80_11140.
* D-Glucose 6-phosphate <=> D-Glucose. ATP + D-Glucose <=> ADP + D-Glucose 6-phosphate (R00299, EC 2.7.1.2). Catalysed by glucokinase: QJT80_02075.
* D-Glucose 6-phosphate <=> D-Fructose 6-phosphate (R00771, EC 5.3.1.9). Catalysed by glucose-6-phosphate isomerase: pgi.
* 1D-myo-Inositol 3-phosphate <=> myo-Inositol. 1D-myo-Inositol 3-phosphate + H2O <=> myo-Inositol + Orthophosphate (R01187, EC 3.1.3.25). Catalysed by myo-inositol-1(or 4)-monophosphatase: QJT80_04690, QJT80_05470.
* Starch <=> D-Glucose 1-phosphate. Starch + Orthophosphate <=> Amylose + D-Glucose 1-phosphate (R02111, EC 2.4.1.1). Catalysed by glycogen phosphorylase: QJT80_02045; 4-alpha-glucanotransferase: malQ (QJT80_02060).
* Starch <=> Maltose + Dextrin. Starch <=> Dextrin + Maltose (R02112, EC 3.2.1.1). Catalysed by alpha-amylase: QJT80_05805.
* Maltodextrin <=> Maltose. Maltodextrin + H2O <=> Maltose (R11262, EC 3.2.1.1). Catalysed by alpha-amylase: QJT80_05805.
* L-Homoserine <=> O-Succinyl-L-homoserine. Succinyl-CoA + L-Homoserine <=> CoA + O-Succinyl-L-homoserine (R01777, EC 2.3.1.46). Catalysed by homoserine O-succinyltransferase/O-acetyltransferase: QJT80_10710.
* Succinate <=> Succinyl-CoA. ATP + Succinate + CoA <=> ADP + Orthophosphate + Succinyl-CoA (R00405, EC 6.2.1.5). Catalysed by succinyl-CoA synthetase alpha subunit: sucD (QJT80_06060); succinyl-CoA synthetase beta subunit: sucC (QJT80_06055).
* Succinate <=> Fumarate. Quinone + Succinate <=> Hydroquinone + Fumarate (R02164, EC 1.3.5.1). Catalysed by succinate dehydrogenase flavoprotein subunit: sdhA (QJT80_05775); succinate dehydrogenase iron-sulfur subunit: QJT80_05770; succinate dehydrogenase cytochrome b subunit: sdhC (QJT80_05785); succinate dehydrogenase membrane anchor subunit: sdhD (QJT80_05780), sdhD (QJT80_05865).
* L-Threonine <=> 2-Oxobutanoate. L-Threonine <=> 2-Oxobutanoate + Ammonia (R00996, EC 4.3.1.19). Catalysed by threonine dehydratase: ilvA.
* beta-Citronellol <=> (R)-(+)-Citronellal. beta-Citronellol + NAD+ <=> (R)-(+)-Citronellal + NADH + H+ (R10125, EC 1.1.1.-). Catalysed by citronellol/citronellal dehydrogenase: QJT80_02930.
* Fe-coproporphyrin III <=> Coproporphyrin III. Fe-coproporphyrin III + 2 H+ <=> Coproporphyrin III + Fe2+ (R11329, EC 4.99.1.9). Catalysed by protoporphyrin/coproporphyrin ferrochelatase: hemH.
* Aminofructose 6-phosphate <=> Iminoerythrose 4-phosphate. Aminofructose 6-phosphate + D-Ribose 5-phosphate <=> Iminoerythrose 4-phosphate + Sedoheptulose 7-phosphate (R06590, EC 2.2.1.1). Catalysed by transketolase: tkt.
* Cadaverine <=> 5-Aminopentanal. Cadaverine + H2O + Oxygen <=> 5-Aminopentanal + Ammonia + Hydrogen peroxide (R06740, EC 1.4.3.21). Catalysed by primary-amine oxidase: QJT80_01255, QJT80_01260.
* AMP <=> ADP. ATP + AMP <=> 2 ADP (R00127, EC 2.7.4.3). Catalysed by adenylate kinase: adk (QJT80_13075).
* IMP <=> 1-(5'-Phosphoribosyl)-5-formamido-4-imidazolecarboxamide. IMP + H2O <=> 1-(5'-Phosphoribosyl)-5-formamido-4-imidazolecarboxamide (R01127, EC 3.5.4.10). Catalysed by phosphoribosylaminoimidazolecarboxamide formyltransferase / IMP cyclohydrolase: purH (QJT80_10155).
* IMP <=> Xanthosine 5'-phosphate. IMP + NAD+ + H2O <=> Xanthosine 5'-phosphate + NADH + H+ (R01130, EC 1.1.1.205). Catalysed by IMP dehydrogenase: guaB (QJT80_09445).
* Xanthosine 5'-phosphate <=> Xanthine. Xanthosine 5'-phosphate + Diphosphate <=> Xanthine + 5-Phospho-alpha-D-ribose 1-diphosphate (R02142, EC 2.4.2.8). Catalysed by hypoxanthine phosphoribosyltransferase: QJT80_09375.
* Xanthosine 5'-phosphate <=> Xanthosine. Xanthosine 5'-phosphate + H2O <=> Xanthosine + Orthophosphate (R02719, EC 3.1.3.5). Catalysed by 5'/3'-nucleotidase: surE (QJT80_03020).
* Xanthosine <=> Xanthine. Xanthosine + Orthophosphate <=> Xanthine + alpha-D-Ribose 1-phosphate (R02297, EC 2.4.2.1). Catalysed by purine/pyrimidine-nucleoside phosphorylase: QJT80_08500.
* Sulfate <=> Adenylyl sulfate. ATP + Sulfate <=> Diphosphate + Adenylyl sulfate (R00529, EC 2.7.7.4). Catalysed by sulfate adenylyltransferase subunit 1: cysN (QJT80_06200); sulfate adenylyltransferase subunit 2: cysD (QJT80_06195); sulfate adenylyltransferase: QJT80_13940.
* L-Asparagine <=> L-Aspartate. ATP + L-Aspartate + L-Glutamine + H2O <=> AMP + Diphosphate + L-Asparagine + L-Glutamate (R00578, EC 6.3.5.4). Catalysed by asparagine synthase (glutamine-hydrolysing): asnB (QJT80_01320), QJT80_14035.
* Ethanol <=> Acetaldehyde. Ethanol + NADP+ <=> Acetaldehyde + NADPH + H+ (R00746, EC 1.1.1.2). Catalysed by alcohol/geraniol dehydrogenase (NADP+): QJT80_08135.
* 5-Phosphoribosylamine <=> 5-Phospho-alpha-D-ribose 1-diphosphate. 5-Phosphoribosylamine + Diphosphate + L-Glutamate <=> L-Glutamine + 5-Phospho-alpha-D-ribose 1-diphosphate + H2O (R01072, EC 2.4.2.14). Catalysed by amidophosphoribosyltransferase: purF (QJT80_03115).
* L-Leucine <=> 4-Methyl-2-oxopentanoate. L-Leucine + 2-Oxoglutarate <=> 4-Methyl-2-oxopentanoate + L-Glutamate (R01090, EC 2.6.1.42). Catalysed by branched-chain amino acid aminotransferase: QJT80_01400, ilvE.
* beta-D-Glucose <=> beta-D-Glucose 6-phosphate. ATP + beta-D-Glucose <=> ADP + beta-D-Glucose 6-phosphate (R01600, EC 2.7.1.2). Catalysed by glucokinase: QJT80_02075.
* Apo-[acyl-carrier protein] <=> Acyl-carrier protein. CoA + Apo-[acyl-carrier protein] <=> Adenosine 3',5'-bisphosphate + Acyl-carrier protein (R01625, EC 2.7.8.7). Catalysed by holo-[acyl-carrier protein] synthase: acpS (QJT80_09575).
* alpha-D-Glucose <=> alpha-D-Glucose 6-phosphate. ATP + alpha-D-Glucose <=> ADP + alpha-D-Glucose 6-phosphate (R01786, EC 2.7.1.2). Catalysed by glucokinase: QJT80_02075.
* N-Acetylornithine <=> N-Acetyl-L-glutamate 5-semialdehyde. N-Acetylornithine + 2-Oxoglutarate <=> N-Acetyl-L-glutamate 5-semialdehyde + L-Glutamate (R02283, EC 2.6.1.11). Catalysed by acetylornithine/N-succinyldiaminopimelate aminotransferase: QJT80_00970, QJT80_08365.
* 5-Phosphoribosylamine <=> 5'-Phosphoribosylglycinamide. ATP + 5-Phosphoribosylamine + Glycine <=> ADP + Orthophosphate + 5'-Phosphoribosylglycinamide (R04144, EC 6.3.4.13). Catalysed by phosphoribosylamine---glycine ligase: purD (QJT80_12815).
* 5'-Phosphoribosylglycinamide <=> 5'-Phosphoribosyl-N-formylglycinamide. 10-Formyltetrahydrofolate + 5'-Phosphoribosylglycinamide <=> Tetrahydrofolate + 5'-Phosphoribosyl-N-formylglycinamide (R04325, EC 2.1.2.2). Catalysed by phosphoribosylglycinamide formyltransferase 1: purN (QJT80_06730).
* 5'-Phosphoribosyl-N-formylglycinamide <=> 2-(Formamido)-N1-(5'-phosphoribosyl)acetamidine. ATP + 5'-Phosphoribosyl-N-formylglycinamide + L-Glutamine + H2O <=> ADP + Orthophosphate + 2-(Formamido)-N1-(5'-phosphoribosyl)acetamidine + L-Glutamate (R04463, EC 6.3.5.3). Catalysed by phosphoribosylformylglycinamidine synthase: purL (QJT80_09525).
* 2-(Formamido)-N1-(5'-phosphoribosyl)acetamidine <=> Aminoimidazole ribotide. ATP + 2-(Formamido)-N1-(5'-phosphoribosyl)acetamidine <=> ADP + Orthophosphate + Aminoimidazole ribotide (R04208, EC 6.3.3.1). Catalysed by phosphoribosylformylglycinamidine cyclo-ligase: purM (QJT80_06735).
* Aminoimidazole ribotide <=> 5-Carboxyamino-1-(5-phospho-D-ribosyl)imidazole. ATP + Aminoimidazole ribotide + HCO3- <=> ADP + Orthophosphate + 5-Carboxyamino-1-(5-phospho-D-ribosyl)imidazole (R07404, EC 6.3.4.18). Catalysed by 5-(carboxyamino)imidazole ribonucleotide synthase: QJT80_00605.
* 5-Carboxyamino-1-(5-phospho-D-ribosyl)imidazole <=> 1-(5-Phospho-D-ribosyl)-5-amino-4-imidazolecarboxylate (R07405, EC 5.4.99.18). Catalysed by 5-(carboxyamino)imidazole ribonucleotide mutase: purE (QJT80_00600).
* 1-(5-Phospho-D-ribosyl)-5-amino-4-imidazolecarboxylate <=> 1-(5'-Phosphoribosyl)-5-amino-4-(N-succinocarboxamide)-imidazole. ATP + 1-(5-Phospho-D-ribosyl)-5-amino-4-imidazolecarboxylate + L-Aspartate <=> ADP + Orthophosphate + 1-(5'-Phosphoribosyl)-5-amino-4-(N-succinocarboxamide)-imidazole (R04591, EC 6.3.2.6). Catalysed by phosphoribosylaminoimidazole-succinocarboxamide synthase: QJT80_00595.
* 1-(5'-Phosphoribosyl)-5-amino-4-(N-succinocarboxamide)-imidazole <=> 1-(5'-Phosphoribosyl)-5-amino-4-imidazolecarboxamide. 1-(5'-Phosphoribosyl)-5-amino-4-(N-succinocarboxamide)-imidazole <=> Fumarate + 1-(5'-Phosphoribosyl)-5-amino-4-imidazolecarboxamide (R04559, EC 4.3.2.2). Catalysed by adenylosuccinate lyase: purB (QJT80_10375).
* 1-(5'-Phosphoribosyl)-5-amino-4-imidazolecarboxamide <=> 1-(5'-Phosphoribosyl)-5-formamido-4-imidazolecarboxamide. 10-Formyltetrahydrofolate + 1-(5'-Phosphoribosyl)-5-amino-4-imidazolecarboxamide <=> Tetrahydrofolate + 1-(5'-Phosphoribosyl)-5-formamido-4-imidazolecarboxamide (R04560, EC 2.1.2.3). Catalysed by phosphoribosylaminoimidazolecarboxamide formyltransferase / IMP cyclohydrolase: purH.
* 5'-Phosphoribosylglycinamide <=> 5'-Phosphoribosyl-N-formylglycinamide. Formate + ATP + 5'-Phosphoribosylglycinamide <=> ADP + Orthophosphate + 5'-Phosphoribosyl-N-formylglycinamide (R06974, EC 6.3.1.21). Catalysed by phosphoribosylglycinamide formyltransferase 2: purT (QJT80_00225).
* 2-Octaprenyl-6-methoxy-1,4-benzoquinone <=> 2-Octaprenyl-3-methyl-6-methoxy-1,4-benzoquinone. 2-Octaprenyl-6-methoxy-1,4-benzoquinone + S-Adenosyl-L-methionine <=> 2-Octaprenyl-3-methyl-6-methoxy-1,4-benzoquinone + S-Adenosyl-L-homocysteine (R04990). Catalysed by demethylmenaquinone methyltransferase / 2-methoxy-6-polyprenyl-1,4-benzoquinol methylase: ubiE.
* Ethanol <=> Acetaldehyde. Ethanol + 2 Ferricytochrome c <=> 2 Ferrocytochrome c + Acetaldehyde + 2 H+ (R05198, EC 1.1.2.8). Catalysed by alcohol dehydrogenase (cytochrome c): QJT80_12985.
* 2-Octaprenyl-3-methyl-5-hydroxy-6-methoxy-1,4-benzoquinone <=> Ubiquinone-8. 2-Octaprenyl-3-methyl-5-hydroxy-6-methoxy-1,4-benzoquinone + S-Adenosyl-L-methionine <=> Ubiquinone-8 + S-Adenosyl-L-homocysteine (R05614, EC 2.1.1.64). Catalysed by 2-polyprenyl-6-hydroxyphenyl methylase / 3-demethylubiquinone-9 3-methyltransferase: ubiG.
* UDP-glucose <=> D-Glucose 1-phosphate. UTP + D-Glucose 1-phosphate <=> Diphosphate + UDP-glucose (R00289, EC 2.7.7.9). Catalysed by UTP--glucose-1-phosphate uridylyltransferase: galU (QJT80_11090).
* D-Fructose <=> D-Fructose 6-phosphate. ATP + D-Fructose <=> ADP + D-Fructose 6-phosphate (R00760, EC 2.7.1.4). Catalysed by fructokinase: QJT80_01515.
* Enzyme N6-(dihydrolipoyl)lysine + NAD+ <=> Enzyme N6-(lipoyl)lysine + NADH + H+ (R07618, EC 1.8.1.4). Catalysed by dihydrolipoyl dehydrogenase: lpdA.

Other genes on the map
* plsX (QJT80_08630): phosphate acyltransferase PlsX [K03621; EC 2.3.1.274]
* QJT80_10595: carbon-nitrogen hydrolase [K12251; EC 3.5.1.53]

Modules complete in this genome
* Valine/isoleucine biosynthesis, pyruvate => valine / 2-oxobutanoate => isoleucine (M00019)
* Shikimate pathway, phosphoenolpyruvate + erythrose-4P => chorismate (M00022)
* Tryptophan biosynthesis, chorismate => tryptophan (M00023)
* Histidine biosynthesis, PRPP => histidine (M00026)
* Ubiquinone biosynthesis, prokaryotes, chorismate (+ polyprenyl-PP) => ubiquinol (M00117)
* Threonine biosynthesis, aspartate => homoserine => threonine (M00018)
* Heme biosynthesis, plants and bacteria, glutamate => heme (M00121)
* Leucine biosynthesis, 2-oxoisovalerate => 2-oxoisocaproate (M00432)
* Siroheme biosynthesis, glutamyl-tRNA => siroheme (M00846)
* dTDP-L-Rha biosynthesis, Glc-1P => dTDP-L-Rha (M00793)

Related pathways
* Glycolysis / Gluconeogenesis; Citrate cycle (TCA cycle); Pentose phosphate pathway; Ascorbate and aldarate metabolism; Ubiquinone and other terpenoid-quinone biosynthesis; Arginine biosynthesis; Purine metabolism; Alanine, aspartate and glutamate metabolism; Glycine, serine and threonine metabolism; Monobactam biosynthesis; Cysteine and methionine metabolism; Valine, leucine and isoleucine degradation; Valine, leucine and isoleucine biosynthesis; Lysine biosynthesis; Carbapenem biosynthesis; Histidine metabolism; Tryptophan metabolism; Phenylalanine, tyrosine and tryptophan biosynthesis; Novobiocin biosynthesis; Starch and sucrose metabolism; Streptomycin biosynthesis; Polyketide sugar unit biosynthesis; Acarbose and validamycin biosynthesis; Glycerophospholipid metabolism; alpha-Linolenic acid metabolism; Glyoxylate and dicarboxylate metabolism; Butanoate metabolism; Riboflavin metabolism; Pantothenate and CoA biosynthesis; Porphyrin metabolism; Terpenoid backbone biosynthesis; Biosynthesis of various plant secondary metabolites; Biosynthesis of vancomycin group antibiotics
